AGORA2 Acinetobacter baumannii AB1H8: Tyrosine metabolism
Organism: Acinetobacter baumannii AB1H8
9 reactions and 14 genes.

reaction | equation | compartment | EC | gene rule | PMID
5 carboxymethyl 2 hydroxymuconate delta isomerase | 5-Carboxymethyl-2-hydroxymuconate <=> 5-Carboxy-2-oxohept-3-enedioate | cytosol | 5.3.3.10 | B820_RS0103600 | -
Arogenate dehydrogenase (NAD+) | L-Arogenate + NAD+ <=> CO2 + NADH + L-tyrosine | cytosol | 1.3.1.43 | 1222031.3.1856_23_6.peg | -
Tyrosine Transaminase | 2-Oxoglutarate + L-tyrosine <=> 3-(4-hydroxyphenyl)pyruvate + L-glutamate | cytosol | 2.6.1.1, 2.6.1.5, 2.6.1.57, 2.6.1.9 | 1222031.3.1595_21.peg or 1222031.3.1836_21.peg or 1222031.3.2129_21.peg or 1222031.3.2296_16.peg or 1222031.3.2413_21.peg or 1222031.3.3105_21.peg or 1222031.3.347_21.peg or 1222031.3.362_21.peg or 1222031.3.3721_20.peg | -
4-Hydroxyphenylpyruvate:Oxygen Oxidoreductase | 3-(4-hydroxyphenyl)pyruvate + O2 => CO2 + homogentisate | cytosol | 1.13.11.27 | B820_RS0112305 | -
indolepyruvate ferredoxin oxidoreductase (hydroxyphenylpyvurate) | 3-(4-hydroxyphenyl)pyruvate + CoA + Oxidized ferredoxin + H+ <=> CO2 + Reduced ferredoxin + 4-Hydroxyphenylacetyl-CoA | cytosol | 1.2.7.8 | - | -
phenylacetate-CoA ligase (hydroxyphenylacetate) | 4-hydroxyphenylacetate + ATP + CoA <=> AMP + 4-Hydroxyphenylacetyl-CoA + Diphosphate | cytosol | 6.2.1.- | - | -
prephenate dehydrogenase | NAD+ + Prephenate => 3-(4-hydroxyphenyl)pyruvate + CO2 + NADH | cytosol | 1.3.1.12 | 1222031.3.1856_23_6.peg | -
PrephenateNADP+ oxidoreductase(decarboxylating) | NADP+ + Prephenate => 3-(4-hydroxyphenyl)pyruvate + CO2 + NADPH | cytosol | 1.3.1.13 | B820_RS0109345 | -
Tyramine:Oxygen Oxidoreductase (Deaminating) (Flavin-Containing) (Cytosol) | H2O + O2 + Tyramine => (4-hydroxyphenyl)acetaldehyde + Hydrogen peroxide + Ammonium | cytosol | 1.4.3.21, 1.4.3.4, 1.4.9.2, 1.4.99.4 | B820_RS0115160 | -

Genes: B820_RS0112305, B820_RS0103600, 1222031.3.1856_23_6.peg, B820_RS0109345, B820_RS0115160, 1222031.3.1595_21.peg, 1222031.3.1836_21.peg, 1222031.3.2129_21.peg, 1222031.3.2296_16.peg, 1222031.3.2413_21.peg, 1222031.3.3105_21.peg, 1222031.3.347_21.peg, 1222031.3.362_21.peg, 1222031.3.3721_20.peg